Phenylalanine, tyrosine and tryptophan biosynthesis in Synechococcus elongatus PCC 7942 = FACHB-805
Subsystem of Synechococcus elongatus PCC 7942_GCF_000012525.1.seed (wupeng1998/PEAR), a genome-scale metabolic model of Synechococcus elongatus PCC 7942 = FACHB-805. It holds 19 reactions and 17 genes.
The model file names no subsystems; reactions are grouped by the subsystem or pathway that their identifiers have in BiGG, VMH, KEGG or MetaCyc, so a group may be only a fragment of its pathway.

1. L-arogenate:NADP+ oxidoreductase (rxn00526_c0), EC 1.3.1.78, 1.3.1.79
   NADP + Pretyrosine → NADPH + CO2 + L-Tyrosine  (cytosol)
   Genes: WP_039755844.1

2. ATP:shikimate 3-phosphotransferase (rxn01739_c0), EC 2.7.1.71
   ATP + Shikimate → ADP + H+ + 3-phosphoshikimate  (cytosol)
   Genes: WP_011242958.1

3. Phosphoenolpyruvate:3-phosphoshikimate 5-O-(1-carboxyvinyl)-transferase (rxn02476_c0), EC 2.5.1.19
   Phosphoenolpyruvate + 3-phosphoshikimate ⇌ Phosphate + 5-O--1-Carboxyvinyl-3-phosphoshikimate  (cytosol)
   Genes: WP_011243593.1

4. 5-O-(1-Carboxyvinyl)-3-phosphoshikimate phosphate-lyase (chorismate-forming) (rxn01255_c0), EC 4.2.3.5
   5-O--1-Carboxyvinyl-3-phosphoshikimate → Phosphate + Chorismate  (cytosol)
   Genes: WP_011377497.1

5. Chorismate pyruvate-lyase (amino-accepting) (rxn00727_c0), EC 4.1.3.27
   L-Glutamine + Chorismate → Pyruvate + L-Glutamate + H+ + Anthranilate  (cytosol)
   Genes: WP_011377825.1 and WP_011243427.1

6. N-(5-Phospho-D-ribosyl)anthranilate:pyrophosphate phosphoribosyl-transferase (rxn00791_c0), EC 2.4.2.18
   Anthranilate + PRPP → PPi + H+ + N-5-phosphoribosyl-anthranilate  (cytosol)
   Genes: WP_011378328.1

7. N-(5-Phospho-beta-D-ribosyl)anthranilate ketol-isomerase (rxn02508_c0), EC 5.3.1.24
   N-5-phosphoribosyl-anthranilate ⇌ 1-(2-carboxyphenylamino)-1-deoxyribulose 5-phosphate  (cytosol)
   Genes: WP_011377568.1

8. 1-(2-Carboxyphenylamino)-1-deoxy-D-ribulose-5-phosphate carboxy-lyase(cyclizing) (rxn02507_c0), EC 4.1.1.48
   H+ + 1-(2-carboxyphenylamino)-1-deoxyribulose 5-phosphate → H2O + CO2 + Indoleglycerol phosphate  (cytosol)
   Genes: WP_011242666.1

9. (1S,2R)-1-C-(indol-3-yl)glycerol 3-phosphate D-glyceraldehyde-3-phosphate-lyase (rxn01682_c0), EC 4.1.2.8, 4.2.1.20
   Indoleglycerol phosphate ⇌ Glyceraldehyde3-phosphate + indol  (cytosol)
   Genes: WP_196794078.1 and WP_011243417.1

10. L-serine hydro-lyase (adding indole; L-tryptophan-forming) (rxn00474_c0), EC 4.2.1.122, 4.2.1.20
   L-Serine + indol → H2O + L-Tryptophan  (cytosol)
   Genes: WP_196794078.1 and WP_011243417.1

11. Chorismate pyruvatemutase (rxn01256_c0), EC 5.4.99.5
   Chorismate → Prephenate  (cytosol)
   Genes: WP_011377776.1 or WP_011244489.1

12. Prephenate:NAD+ oxidoreductase(decarboxylating) (rxn01268_c0), EC 1.3.1.12
   NAD + Prephenate → NADH + CO2 + p-hydroxyphenylpyruvate  (cytosol)
   Genes: WP_011243593.1

13. prephenate hydro-lyase (decarboxylating; phenylpyruvate-forming) (rxn01000_c0), EC 4.2.1.51, 4.2.1.91
   H+ + Prephenate → H2O + CO2 + Phenylpyruvate  (cytosol)
   Genes: WP_011377776.1

14. chorismate pyruvate-lyase (amino-accepting; anthranilate-forming) (rxn00726_c0), EC 4.1.3.27
   NH3 + Chorismate → H2O + Pyruvate + H+ + Anthranilate  (cytosol)
   Genes: WP_011377825.1 and WP_011243427.1

15. Shikimate:NADP+ 3-oxidoreductase (rxn01740_c0), EC 1.1.1.25, 1.1.1.282
   NADP + Shikimate ⇌ NADPH + H+ + 3-Dehydroshikimate  (cytosol)
   Genes: WP_011243947.1

16. Phosphoenolpyruvate:D-erythrose-4-phosphate C-(1-carboxyvinyl)transferase (phosphate hydrolysing, 2-carboxy-2-oxoethyl-forming) (rxn01332_c0), EC 2.5.1.54, 4.1.2.15
   H2O + Phosphoenolpyruvate + D-Erythrose4-phosphate → Phosphate + DAHP  (cytosol)
   Genes: WP_011243915.1

17. 2-Dehydro-3-deoxy-D-arabino-heptonate 7-phosphate phosphate-lyase (cyclyzing) (rxn02212_c0), EC 4.2.3.4
   DAHP → Phosphate + 5-Dehydroquinate  (cytosol)
   Genes: WP_011243308.1

18. 3-Dehydroquinate hydro-lyase (rxn02213_c0), EC 4.2.1.10
   5-Dehydroquinate → H2O + 3-Dehydroshikimate  (cytosol)
   Genes: WP_011242939.1

19. L-arogenate:NAD+ oxidoreductase (rxn00525_c0), EC 1.3.1.43, 1.3.1.79
   NAD + Pretyrosine → NADH + CO2 + L-Tyrosine  (cytosol)
   Genes: WP_039755844.1

Genes: WP_196794078.1, WP_011243417.1, WP_039755844.1, WP_011242958.1, WP_011243593.1, WP_011243308.1, WP_011377825.1, WP_011243427.1, WP_011377776.1, WP_011244489.1, WP_011243947.1, WP_011377497.1, WP_011377568.1, WP_011378328.1, WP_011242939.1, WP_011243915.1, WP_011242666.1